AGORA2 Staphylococcus aureus M0602: Fatty acid synthesis
Organism: Staphylococcus aureus M0602
124 reactions and 11 genes.

1. 2-methylpropionyl-ACPmalonyl-[acyl-carrier-protein] C-acyltransferase (decarboxylating) (3OAS2M3), EC 2.3.1.41
   2-methylpropionyl-ACP,isobutyryl-ACP + H+ + Malonyl-[acyl-carrier protein] → 4-methyl-3-oxo-pentanoyl-ACP + acyl carrier protein + CO2  (cytosol)
   Genes: U31_RS06065 and U31_RS06070
   MetaNetX MNXR47568

2. 4-methyl-3-oxo-pentanoyl-ACPNADP+ oxidoreductase (3OAR4M5), EC 1.1.1.100
   4-methyl-3-oxo-pentanoyl-ACP + H+ + NADPH ⇌ 4-methyl-3-hydroxy-pentanoyl-ACP + NADP+  (cytosol)
   Genes: U31_RS07525
   MetaNetX MNXR27684

3. 3-methylbutanoyl-ACPmalonyl-[acyl-carrier-protein] C-acyltransferase (decarboxylating) (3OAS3M4), EC 2.3.1.41
   3-methylbutanoyl-ACP,isovaleryl-ACP + H+ + Malonyl-[acyl-carrier protein] → 5-methyl-3-oxo-hexanoyl-ACP + acyl carrier protein + CO2  (cytosol)
   Genes: U31_RS06065 and U31_RS06070
   MetaNetX MNXR47561

4. 5-methyl-3-oxo-hexanoyl-ACPNADP+ oxidoreductase (3OAR5M6), EC 1.1.1.100
   5-methyl-3-oxo-hexanoyl-ACP + H+ + NADPH ⇌ 5-methyl-3-hydroxy-hexanoyl-ACP + NADP+  (cytosol)
   Genes: U31_RS07525
   MetaNetX MNXR27659

5. 5-methyl-3-hydroxy-hexanoyl-ACP hydro-lyase (3HAD5M6), EC 4.2.1.59
   5-methyl-3-hydroxy-hexanoyl-ACP → 5-methyl-trans-hex-2-enoyl-ACP + H2O  (cytosol)
   MetaNetX MNXR27660

6. 5-methyl-trans-hex-2-enoyl-ACPNAD+ oxidoreductase (A-specific) (EAR5M6x), EC 1.3.1.9
   5-methyl-trans-hex-2-enoyl-ACP + H+ + NADH → 5-methyl-hexanoyl-ACP + NAD+  (cytosol)
   Genes: U31_RS06200
   MetaNetX MNXR27713

7. 5-methyl-hexanoyl-ACPmalonyl-[acyl-carrier-protein] C-acyltransferase (decarboxylating) (3OAS5M6), EC 2.3.1.41
   5-methyl-hexanoyl-ACP + H+ + Malonyl-[acyl-carrier protein] → 7-methyl-3-oxo-octanoyl-ACP + acyl carrier protein + CO2  (cytosol)
   Genes: U31_RS06065 and U31_RS06070
   MetaNetX MNXR47562

8. 7-methyl-3-oxo-octanoyl-ACPNADP+ oxidoreductase (3OAR7M8), EC 1.1.1.100
   7-methyl-3-oxo-octanoyl-ACP + H+ + NADPH ⇌ 7-methyl-3-hydroxy-octanoyl-ACP + NADP+  (cytosol)
   Genes: U31_RS07525
   MetaNetX MNXR27663

9. 7-methyl-3-hydroxy-octanoyl-ACP hydro-lyase (3HAD7M8), EC 4.2.1.59
   7-methyl-3-hydroxy-octanoyl-ACP → 7-methyl-trans-oct-2-enoyl-ACP + H2O  (cytosol)
   MetaNetX MNXR27664

10. 7-methyl-trans-oct-2-enoyl-ACPNAD+ oxidoreductase (A-specific) (EAR7M8x), EC 1.3.1.9
   7-methyl-trans-oct-2-enoyl-ACP + H+ + NADH → 7-methyl-octanoyl-ACP + NAD+  (cytosol)
   Genes: U31_RS06200
   MetaNetX MNXR27714

11. 7-methyl-octanoyl-ACPmalonyl-[acyl-carrier-protein] C-acyltransferase (decarboxylating) (3OAS7M8), EC 2.3.1.41
   7-methyl-octanoyl-ACP + H+ + Malonyl-[acyl-carrier protein] → 9-methyl-3-oxo-decanoyl-ACP + acyl carrier protein + CO2  (cytosol)
   Genes: U31_RS06065 and U31_RS06070
   MetaNetX MNXR47563

12. 9-methyl-3-oxo-decanoyl-ACPNADP+ oxidoreductase (3OAR9M10), EC 1.1.1.100
   9-methyl-3-oxo-decanoyl-ACP + H+ + NADPH ⇌ 9-methyl-3-hydroxy-decanoyl-ACP + NADP+  (cytosol)
   Genes: U31_RS07525
   MetaNetX MNXR27667

13. 9-methyl-3-hydroxy-decanoyl-ACP hydro-lyase (3HAD9M10), EC 4.2.1.59
   9-methyl-3-hydroxy-decanoyl-ACP → 9-methyl-trans-dec-2-enoyl-ACP + H2O  (cytosol)
   MetaNetX MNXR27668

14. 9-methyl-trans-dec-2-enoyl-ACPNAD+ oxidoreductase (A-specific) (EAR9M10x), EC 1.3.1.9
   9-methyl-trans-dec-2-enoyl-ACP + H+ + NADH → 9-methyl-decanoyl-ACP + NAD+  (cytosol)
   Genes: U31_RS06200
   MetaNetX MNXR27715

15. 9-methyl-decanoyl-ACPmalonyl-[acyl-carrier-protein] C-acyltransferase (decarboxylating) (3OAS9M10), EC 2.3.1.41
   9-methyl-decanoyl-ACP + H+ + Malonyl-[acyl-carrier protein] → 11-methyl-3-oxo-dodecanoyl-ACP + acyl carrier protein + CO2  (cytosol)
   Genes: U31_RS06070 and U31_RS06065
   MetaNetX MNXR47564

16. 11-methyl-3-oxo-dodecanoyl-ACPNADP+ oxidoreductase (3OAR11M12), EC 1.1.1.100
   11-methyl-3-oxo-dodecanoyl-ACP + H+ + NADPH ⇌ 11-methyl-3-hydroxy-dodecanoyl-ACP + NADP+  (cytosol)
   Genes: U31_RS07525
   MetaNetX MNXR27671

17. 11-methyl-3-hydroxy-dodecanoyl-ACP hydro-lyase (3HAD11M12), EC 4.2.1.59
   11-methyl-3-hydroxy-dodecanoyl-ACP → 11-methyl-trans-dodec-2-enoyl-ACP + H2O  (cytosol)
   MetaNetX MNXR27672

18. 11-methyl-trans-dodec-2-enoyl-ACPNAD+ oxidoreductase (A-specific) (EAR11M12x), EC 1.3.1.9
   11-methyl-trans-dodec-2-enoyl-ACP + H+ + NADH → 11-methyl-dodecanoyl-ACP + NAD+  (cytosol)
   Genes: U31_RS06200
   MetaNetX MNXR27716

19. 11-methyl-dodecanoyl-ACPmalonyl-[acyl-carrier-protein] C-acyltransferase (decarboxylating) (3OAS11M12), EC 2.3.1.41
   11-methyl-dodecanoyl-ACP + H+ + Malonyl-[acyl-carrier protein] → 13-methyl-3-oxo-tetra-decanoyl-ACP + acyl carrier protein + CO2  (cytosol)
   Genes: U31_RS06065 and U31_RS06070
   MetaNetX MNXR47565

20. 13-methyl-3-oxo-tetra-decanoyl-ACPNADP+ oxidoreductase (3OAR13M14), EC 1.1.1.100
   13-methyl-3-oxo-tetra-decanoyl-ACP + H+ + NADPH ⇌ 13-methyl-3-hydroxy-tetra-decanoyl-ACP + NADP+  (cytosol)
   Genes: U31_RS07525
   MetaNetX MNXR27675

21. 13-methyl-3-hydroxy-tetra-decanoyl-ACP hydro-lyase (3HAD13M14), EC 4.2.1.59
   13-methyl-3-hydroxy-tetra-decanoyl-ACP → 13-methyl-trans-tetra-dec-2-enoyl-ACP + H2O  (cytosol)
   MetaNetX MNXR27676

22. 13-methyl-trans-tetra-dec-2-enoyl-ACPNAD+ oxidoreductase (A-specific) (EAR13M14x), EC 1.3.1.9
   13-methyl-trans-tetra-dec-2-enoyl-ACP + H+ + NADH → 13-methyl-tetra-decanoyl-ACP + NAD+  (cytosol)
   Genes: U31_RS06200
   MetaNetX MNXR27717

23. 13-methyl-tetra-decanoyl-ACPmalonyl-[acyl-carrier-protein] C-acyltransferase (decarboxylating) (3OAS13M14), EC 2.3.1.41
   13-methyl-tetra-decanoyl-ACP + H+ + Malonyl-[acyl-carrier protein] → 15-methyl-3-oxo-hexa-decanoyl-ACP + acyl carrier protein + CO2  (cytosol)
   Genes: U31_RS06065 and U31_RS06070
   MetaNetX MNXR47566

24. 15-methyl-3-oxo-hexa-decanoyl-ACPNADP+ oxidoreductase (3OAR15M16), EC 1.1.1.100
   15-methyl-3-oxo-hexa-decanoyl-ACP + H+ + NADPH ⇌ 15-methyl-3-hydroxy-hexa-decanoyl-ACP + NADP+  (cytosol)
   Genes: U31_RS07525
   MetaNetX MNXR27679

25. 15-methyl-3-hydroxy-hexa-decanoyl-ACP hydro-lyase (3HAD15M16), EC 4.2.1.59
   15-methyl-3-hydroxy-hexa-decanoyl-ACP → 15-methyl-trans-hexa-dec-2-enoyl-ACP + H2O  (cytosol)
   MetaNetX MNXR27680

26. 15-methyl-trans-hexa-dec-2-enoyl-ACPNAD+ oxidoreductase (A-specific) (EAR15M16x), EC 1.3.1.9
   15-methyl-trans-hexa-dec-2-enoyl-ACP + H+ + NADH → 15-methyl-hexa-decanoyl-ACP + NAD+  (cytosol)
   Genes: U31_RS06200
   MetaNetX MNXR27718

27. 4-methyl-3-oxo-hexanoyl-ACPmalonyl-[acyl-carrier-protein] C-acyltransferase (decarboxylating) (3OAS4M3O6), EC 2.3.1.41
   2-methylbutanoyl-ACP,2-methylbutyryl-ACP + H+ + Malonyl-[acyl-carrier protein] → 4-methyl-3-oxo-hexanoyl-ACP + acyl carrier protein + CO2  (cytosol)
   Genes: U31_RS06065 and U31_RS06070
   MetaNetX MNXR47554

28. 4-methyl-3-oxo-hexanoyl-ACPNADP+ oxidoreductase (3OAR4M6), EC 1.1.1.100
   4-methyl-3-oxo-hexanoyl-ACP + H+ + NADPH ⇌ 4-methyl-3-hydroxy-hexanoyl-ACP + NADP+  (cytosol)
   Genes: U31_RS07525
   MetaNetX MNXR27634

29. 4-methyl-3-hydroxy-hexanoyl-ACP hydro-lyase (3HAD4M6), EC 4.2.1.59
   4-methyl-3-hydroxy-hexanoyl-ACP → 4-methyl-trans-hex-2-enoyl-ACP + H2O  (cytosol)
   MetaNetX MNXR27635

30. 4-methyl-trans-hex-2-enoyl-ACPNAD+ oxidoreductase (A-specific) (EAR4M6x), EC 1.3.1.9
   4-methyl-trans-hex-2-enoyl-ACP + H+ + NADH → 4-methyl-hexanoyl-ACP + NAD+  (cytosol)
   Genes: U31_RS06200
   MetaNetX MNXR27707

31. 4-methyl-hexanoyl-ACPmalonyl-[acyl-carrier-protein] C-acyltransferase (decarboxylating) (3OAS4M6), EC 2.3.1.41
   4-methyl-hexanoyl-ACP + H+ + Malonyl-[acyl-carrier protein] → 6-methyl-3-oxo-octanoyl-ACP + acyl carrier protein + CO2  (cytosol)
   Genes: U31_RS06070 and U31_RS06065
   MetaNetX MNXR47555

32. 6-methyl-3-oxo-octanoyl-ACPNADP+ oxidoreductase (3OAR6M8), EC 1.1.1.100
   6-methyl-3-oxo-octanoyl-ACP + H+ + NADPH ⇌ 6-methyl-3-hydroxy-octanoyl-ACP + NADP+  (cytosol)
   Genes: U31_RS07525
   MetaNetX MNXR27638

33. 6-methyl-3-hydroxy-octanoyl-ACP hydro-lyase (3HAD6M8), EC 4.2.1.59
   6-methyl-3-hydroxy-octanoyl-ACP → 6-methyl-trans-oct-2-enoyl-ACP + H2O  (cytosol)
   MetaNetX MNXR27639

34. 6-methyl-trans-oct-2-enoyl-ACPNAD+ oxidoreductase (A-specific) (EAR6M8x), EC 1.3.1.9
   6-methyl-trans-oct-2-enoyl-ACP + H+ + NADH → 6-methyl-octanoyl-ACP + NAD+  (cytosol)
   Genes: U31_RS06200
   MetaNetX MNXR27708

35. 6-methyl-octanoyl-ACPmalonyl-[acyl-carrier-protein] C-acyltransferase (decarboxylating) (3OAS6M8), EC 2.3.1.41
   6-methyl-octanoyl-ACP + H+ + Malonyl-[acyl-carrier protein] → 8-methyl-3-oxo-decanoyl-ACP + acyl carrier protein + CO2  (cytosol)
   Genes: U31_RS06070 and U31_RS06065
   MetaNetX MNXR47556

36. 8-methyl-3-oxo-decanoyl-ACPNADP+ oxidoreductase (3OAR8M10), EC 1.1.1.100
   8-methyl-3-oxo-decanoyl-ACP + H+ + NADPH ⇌ 8-methyl-3-hydroxy-decanoyl-ACP + NADP+  (cytosol)
   Genes: U31_RS07525
   MetaNetX MNXR27642

37. 8-methyl-3-hydroxy-decanoyl-ACP hydro-lyase (3HAD8M10), EC 4.2.1.59
   8-methyl-3-hydroxy-decanoyl-ACP → 8-methyl-trans-dec-2-enoyl-ACP + H2O  (cytosol)
   MetaNetX MNXR27643

38. 8-methyl-trans-dec-2-enoyl-ACPNAD+ oxidoreductase (A-specific) (EAR8M10x), EC 1.3.1.9
   8-methyl-trans-dec-2-enoyl-ACP + H+ + NADH → 8-methyl-decanoyl-ACP + NAD+  (cytosol)
   Genes: U31_RS06200
   MetaNetX MNXR27709

39. 8-methyl-decanoyl-ACPmalonyl-[acyl-carrier-protein] C-acyltransferase (decarboxylating) (3OAS8M10), EC 2.3.1.41
   8-methyl-decanoyl-ACP + H+ + Malonyl-[acyl-carrier protein] → 10-methyl-3-oxo-dodecanoyl-ACP + acyl carrier protein + CO2  (cytosol)
   Genes: U31_RS06065 and U31_RS06070
   MetaNetX MNXR47557

40. 10-methyl-3-oxo-dodecanoyl-ACPNADP+ oxidoreductase (3OAR10M12), EC 1.1.1.100
   10-methyl-3-oxo-dodecanoyl-ACP + H+ + NADPH ⇌ 10-methyl-3-hydroxy-dodecanoyl-ACP + NADP+  (cytosol)
   Genes: U31_RS07525
   MetaNetX MNXR27646

41. 10-methyl-3-hydroxy-dodecanoyl-ACP hydro-lyase (3HAD10M12), EC 4.2.1.59
   10-methyl-3-hydroxy-dodecanoyl-ACP → 10-methyl-trans-dodec-2-enoyl-ACP + H2O  (cytosol)
   MetaNetX MNXR27647

42. 10-methyl-trans-dodec-2-enoyl-ACPNAD+ oxidoreductase (A-specific) (EAR10M12x), EC 1.3.1.9
   10-methyl-trans-dodec-2-enoyl-ACP + H+ + NADH → 10-methyl-dodecanoyl-ACP + NAD+  (cytosol)
   Genes: U31_RS06200
   MetaNetX MNXR27710

43. 10-methyl-dodecanoyl-ACPmalonyl-[acyl-carrier-protein] C-acyltransferase (decarboxylating) (3OAS10M12), EC 2.3.1.41
   10-methyl-dodecanoyl-ACP + H+ + Malonyl-[acyl-carrier protein] → 12-methyl-3-oxo-tetra-decanoyl-ACP + acyl carrier protein + CO2  (cytosol)
   Genes: U31_RS06070 and U31_RS06065
   MetaNetX MNXR47558

44. 12-methyl-3-oxo-tetra-decanoyl-ACPNADP+ oxidoreductase (3OAR12M14), EC 1.1.1.100
   12-methyl-3-oxo-tetra-decanoyl-ACP + H+ + NADPH ⇌ 12-methyl-3-hydroxy-tetra-decanoyl-ACP + NADP+  (cytosol)
   Genes: U31_RS07525
   MetaNetX MNXR27650

45. 12-methyl-3-hydroxy-tetra-decanoyl-ACP hydro-lyase (3HAD12M14), EC 4.2.1.59
   12-methyl-3-hydroxy-tetra-decanoyl-ACP → 12-methyl-trans-tetra-dec-2-enoyl-ACP + H2O  (cytosol)
   MetaNetX MNXR27651

46. 12-methyl-trans-tetra-dec-2-enoyl-ACPNAD+ oxidoreductase (A-specific) (EAR12M14x), EC 1.3.1.9
   12-methyl-trans-tetra-dec-2-enoyl-ACP + H+ + NADH → 12-methyl-tetra-decanoyl-ACP + NAD+  (cytosol)
   Genes: U31_RS06200
   MetaNetX MNXR27711

47. 12-methyl-tetra-decanoyl-ACPmalonyl-[acyl-carrier-protein] C-acyltransferase (decarboxylating) (3OAS12M14), EC 2.3.1.41
   12-methyl-tetra-decanoyl-ACP + H+ + Malonyl-[acyl-carrier protein] → 14-methyl-3-oxo-hexa-decanoyl-ACP + acyl carrier protein + CO2  (cytosol)
   Genes: U31_RS06065 and U31_RS06070
   MetaNetX MNXR47559

48. 14-methyl-3-oxo-hexa-decanoyl-ACPNADP+ oxidoreductase (3OAR14M16), EC 1.1.1.100
   14-methyl-3-oxo-hexa-decanoyl-ACP + H+ + NADPH ⇌ 14-methyl-3-hydroxy-hexa-decanoyl-ACP + NADP+  (cytosol)
   Genes: U31_RS07525
   MetaNetX MNXR27654

49. 14-methyl-3-hydroxy-hexa-decanoyl-ACP hydro-lyase (3HAD14M16), EC 4.2.1.59
   14-methyl-3-hydroxy-hexa-decanoyl-ACP → 14-methyl-trans-hexa-dec-2-enoyl-ACP + H2O  (cytosol)
   MetaNetX MNXR27655

50. 14-methyl-trans-hexa-dec-2-enoyl-ACPNAD+ oxidoreductase (A-specific) (EAR14M16x), EC 1.3.1.9
   14-methyl-trans-hexa-dec-2-enoyl-ACP + H+ + NADH → 14-methyl-hexa-decanoyl-ACP + NAD+  (cytosol)
   Genes: U31_RS06200
   MetaNetX MNXR27712

51. acyl-CoA dehydrogenase (octanoyl-CoA), reversed (ACOAD3rev), EC 1.3.8.7, 1.3.8.8
   H+ + NADH + trans-Oct-2-enoyl-CoA → NAD+ + Octanoyl-CoA (n-C8:0CoA)  (cytosol)
   Genes: U31_RS16265 or U31_RS13345
   MetaNetX MNXR415

52. acyl-CoA dehydrogenase (decanoyl-CoA), reversed (ACOAD4rev), EC 1.3.8.7, 1.3.8.8
   trans-Dec-2-enoyl-CoA + H+ + NADH → Decanoyl-CoA (n-C10:0CoA) + NAD+  (cytosol)
   Genes: U31_RS13345 or U31_RS16265
   MetaNetX MNXR417

53. acyl-CoA dehydrogenase (dodecanoyl-CoA), reversed (ACOAD5rev), EC 1.3.8.7, 1.3.8.8
   trans-Dodec-2-enoyl-CoA + H+ + NADH → Dodecanoyl-CoA (n-C12:0CoA) + NAD+  (cytosol)
   Genes: U31_RS13345 or U31_RS16265
   MetaNetX MNXR419

54. acyl-CoA dehydrogenase (tetradecanoyl-CoA), reversed (ACOAD6rev), EC 1.3.8.7, 1.3.8.8
   H+ + NADH + trans-Tetradec-2-enoyl-CoA → NAD+ + Tetradecanoyl-CoA (n-C14:0CoA)  (cytosol)
   Genes: U31_RS16265 or U31_RS13345
   MetaNetX MNXR421

55. acyl-CoA dehydrogenase (hexadecanoyl-CoA), irreversible (ACOAD7i), EC 1.3.8.7, 1.3.8.8
   H+ + trans-Hexadec-2-enoyl-CoA + NADH → NAD+ + Palmitoyl-CoA (n-C16:0CoA)  (cytosol)
   Genes: U31_RS16265 or U31_RS13345
   MetaNetX MNXR423

56. 10-methyl-trans-undec-2-enoyl-ACPNAD+ oxidoreductase (A-specific) (EAR10M11x), EC 1.3.1.9
   10-methyl-trans-undec-2-enoyl-ACP + H+ + NADH → 10-methyl-undecanoyl-ACP + NAD+  (cytosol)
   Genes: U31_RS06200
   MetaNetX MNXR27722

57. 10-methyl-undecanoyl-ACPmalonyl-[acyl-carrier-protein] C-acyltransferase (decarboxylating) (3OAS10M11), EC 2.3.1.41
   10-methyl-undecanoyl-ACP + H+ + Malonyl-[acyl-carrier protein] → 12-methyl-3-oxo-tridecanoyl-ACP + acyl carrier protein + CO2  (cytosol)
   Genes: U31_RS06070 and U31_RS06065
   MetaNetX MNXR47572

58. 12-methyl-3-oxo-tridecanoyl-ACPNADP+ oxidoreductase (3OAR12M13), EC 1.1.1.100
   12-methyl-3-oxo-tridecanoyl-ACP + H+ + NADPH ⇌ 12-methyl-3-hydroxy-tridecanoyl-ACP + NADP+  (cytosol)
   Genes: U31_RS07525
   MetaNetX MNXR27700

59. 12-methyl-trans-tridec-2-enoyl-ACPNAD+ oxidoreductase (A-specific) (EAR12M13x), EC 1.3.1.9
   12-methyl-trans-tridec-2-enoyl-ACP + H+ + NADH → 12-methyl-tridecanoyl-ACP + NAD+  (cytosol)
   Genes: U31_RS06200
   MetaNetX MNXR27723

60. 12-methyl-tridecanoyl-ACPmalonyl-[acyl-carrier-protein] C-acyltransferase (decarboxylating) (3OAS12M13), EC 2.3.1.41
   12-methyl-tridecanoyl-ACP + H+ + Malonyl-[acyl-carrier protein] → 14-methyl-3-oxo-pentadecanoyl-ACP + acyl carrier protein + CO2  (cytosol)
   Genes: U31_RS06070 and U31_RS06065
   MetaNetX MNXR47573

61. 14-methyl-3-oxo-pentadecanoyl-ACPNADP+ oxidoreductase (3OAR14M15), EC 1.1.1.100
   14-methyl-3-oxo-pentadecanoyl-ACP + H+ + NADPH ⇌ 14-methyl-3-hydroxy-pentadecanoyl-ACP + NADP+  (cytosol)
   Genes: U31_RS07525
   MetaNetX MNXR27704

62. 14-methyl-trans-pentadec-2-enoyl-ACPNAD+ oxidoreductase (A-specific) (EAR14M15x), EC 1.3.1.9
   14-methyl-trans-pentadec-2-enoyl-ACP + H+ + NADH → 14-methyl-pentadecanoyl-ACP + NAD+  (cytosol)
   Genes: U31_RS06200
   MetaNetX MNXR27724

63. 4-methyl-trans-pent-2-enoyl-ACPNAD+ oxidoreductase (A-specific) (EAR4M5x), EC 1.3.1.9
   4-methyl-trans-pent-2-enoyl-ACP + H+ + NADH → 4-methyl-pentanoyl-ACP + NAD+  (cytosol)
   Genes: U31_RS06200
   MetaNetX MNXR27719

64. 4-methyl-pentanoyl-ACPmalonyl-[acyl-carrier-protein] C-acyltransferase (decarboxylating) (3OAS4M5), EC 2.3.1.41
   4-methyl-pentanoyl-ACP + H+ + Malonyl-[acyl-carrier protein] → 6-methyl-3-oxo-heptanoyl-ACP + acyl carrier protein + CO2  (cytosol)
   Genes: U31_RS06070 and U31_RS06065
   MetaNetX MNXR47569

65. 6-methyl-3-oxo-heptanoyl-ACPNADP+ oxidoreductase (3OAR6M7), EC 1.1.1.100
   6-methyl-3-oxo-heptanoyl-ACP + H+ + NADPH ⇌ 6-methyl-3-hydroxy-heptanoyl-ACP + NADP+  (cytosol)
   Genes: U31_RS07525
   MetaNetX MNXR27688

66. 6-methyl-trans-hept-2-enoyl-ACPNAD+ oxidoreductase (A-specific) (EAR6M7x), EC 1.3.1.9
   6-methyl-trans-hept-2-enoyl-ACP + H+ + NADH → 6-methyl-heptanoyl-ACP + NAD+  (cytosol)
   Genes: U31_RS06200
   MetaNetX MNXR27720

67. 6-methyl-heptanoyl-ACPmalonyl-[acyl-carrier-protein] C-acyltransferase (decarboxylating) (3OAS6M7), EC 2.3.1.41
   6-methyl-heptanoyl-ACP + H+ + Malonyl-[acyl-carrier protein] → 8-methyl-3-oxo-nonanoyl-ACP + acyl carrier protein + CO2  (cytosol)
   Genes: U31_RS06065 and U31_RS06070
   MetaNetX MNXR47570

68. 8-methyl-3-oxo-nonanoyl-ACPNADP+ oxidoreductase (3OAR8M9), EC 1.1.1.100
   8-methyl-3-oxo-nonanoyl-ACP + H+ + NADPH ⇌ 8-methyl-3-hydroxy-nonanoyl-ACP + NADP+  (cytosol)
   Genes: U31_RS07525
   MetaNetX MNXR27692

69. 8-methyl-trans-non-2-enoyl-ACPNAD+ oxidoreductase (A-specific) (EAR8M9x), EC 1.3.1.9
   8-methyl-trans-non-2-enoyl-ACP + H+ + NADH → 8-methyl-nonanoyl-ACP + NAD+  (cytosol)
   Genes: U31_RS06200
   MetaNetX MNXR27721

70. 8-methyl-nonanoyl-ACPmalonyl-[acyl-carrier-protein] C-acyltransferase (decarboxylating) (3OAS8M9), EC 2.3.1.41
   8-methyl-nonanoyl-ACP + H+ + Malonyl-[acyl-carrier protein] → 10-methyl-3-oxo-undecanoyl-ACP + acyl carrier protein + CO2  (cytosol)
   Genes: U31_RS06070 and U31_RS06065
   MetaNetX MNXR47571

71. 10-methyl-3-oxo-undecanoyl-ACPNADP+ oxidoreductase (3OAR10M11), EC 1.1.1.100
   10-methyl-3-oxo-undecanoyl-ACP + H+ + NADPH ⇌ 10-methyl-3-hydroxy-undecanoyl-ACP + NADP+  (cytosol)
   Genes: U31_RS07525
   MetaNetX MNXR27696

72. 2-Methylprop-2-enoyl-CoA (2-Methylbut-2-enoyl-CoA) (ECOAH9), EC 4.2.1.17
   2-methylcrotonoyl-CoA(4-) + H2O ⇌ (2S,3S)-3-hydroxy-2-methylbutanoyl-CoA(4-)  (cytosol)
   Genes: U31_RS16545
   MetaNetX MNXR1873

73. 3-hydroxyacyl-CoA dehydrogenase (2-Methylacetoacetyl-CoA) (HACD9), EC 1.1.1.35
   (2S,3S)-3-hydroxy-2-methylbutanoyl-CoA(4-) + NAD+ ⇌ 2-methylacetoacetyl-CoA(4-) + H+ + NADH  (cytosol)
   Genes: (U31_RS13650 or U31_RS16545) and U31_RS16545
   MetaNetX MNXR2909

74. Fatty-Acid- Coenzyme A Ligase (Tetradecanoate) (FACOAL140i), EC 6.2.1.3
   ATP + CoA + tetradecanoate (n-C14:0) → AMP + Diphosphate + Tetradecanoyl-CoA (n-C14:0CoA)  (cytosol)
   Genes: U31_RS04525 or U31_RS16555 or U31_RS16285

75. C160 Fatty Acid Activation (FACOAL160i), EC 6.2.1.3
   ATP + CoA + Hexadecanoate (n-C16:0) → AMP + Palmitoyl-CoA (n-C16:0CoA) + Diphosphate  (cytosol)
   Genes: U31_RS16555 or U31_RS04525 or U31_RS16285

76. Fatty-Acid- Coenzyme A Ligase (Hexadecenoate) (FACOAL161)
   ATP + CoA + Hexadecenoate (n-C16:1) ⇌ AMP + Hexadecenoyl-CoA (n-C16:1CoA) + Diphosphate  (cytosol)
   Genes: U31_RS16555 or U31_RS04525 or U31_RS16285
   MetaNetX MNXR99156

77. C180 Fatty Acid Activation (FACOAL180i), EC 6.2.1.3
   ATP + CoA + octadecanoate (n-C18:0) → AMP + Diphosphate + Stearoyl-CoA (n-C18:0CoA)  (cytosol)
   Genes: U31_RS04525 or U31_RS16555 or U31_RS16285

78. C181 Fatty Acid Activation (FACOAL181i), EC 6.2.1.3
   ATP + CoA + octadecenoate (n-C18:1) → AMP + Octadecenoyl-CoA (n-C18:1CoA) + Diphosphate  (cytosol)
   Genes: U31_RS16285 or U31_RS04525 or U31_RS16555

79. fatty-acid--CoA ligase (ANTEISO15) (FACOALAI15), EC 6.2.1.3
   ATP + CoA + Fatty acid (Anteiso-C15:0) ⇌ fa4coa,Anteiso-C15:0 CoA Anteisopentadecanoyl-CoA + AMP + Diphosphate  (cytosol)
   Genes: U31_RS16285 or U31_RS04525 or U31_RS16555
   MetaNetX MNXR27602

80. fatty-acid--CoA ligase (ANTEISO17) (FACOALAI17), EC 6.2.1.3
   ATP + CoA + Fatty acid (Anteiso-C17:0) ⇌ fa12coa,Anteiso-C17:0 CoA Anteisoheptadecanoyl-CoA + AMP + Diphosphate  (cytosol)
   Genes: U31_RS16555 or U31_RS04525 or U31_RS16285
   MetaNetX MNXR27605

81. fatty-acid--CoA ligase (ISO14) (FACOALI14), EC 6.2.1.3
   ATP + CoA + Fatty acid (Iso-C14:0) ⇌ AMP + fa1coa,Iso-C14:0 CoA Isotetradecanoyl-CoA + Diphosphate  (cytosol)
   Genes: U31_RS16285 or U31_RS16555 or U31_RS04525
   MetaNetX MNXR27601

82. fatty-acid--CoA ligase (ISO15) (FACOALI15), EC 6.2.1.3
   ATP + CoA + Fatty acid (Iso-C15:0) ⇌ AMP + fa3coa,Iso-C15:0 CoA Isopentadecanoyl-CoA + Diphosphate  (cytosol)
   Genes: U31_RS16555 or U31_RS04525 or U31_RS16285
   MetaNetX MNXR27603

83. fatty-acid--CoA ligase (ISO16) (FACOALI16), EC 6.2.1.3
   ATP + CoA + Fatty acid (iso-C16:0) ⇌ AMP + fa6coa,Iso-C16:0 CoA Isohexadecanoyl-CoA + Diphosphate  (cytosol)
   Genes: U31_RS16285 or U31_RS04525 or U31_RS16555
   MetaNetX MNXR27604

84. fatty-acid--CoA ligase (ISO17) (FACOALI17), EC 6.2.1.3
   ATP + CoA + Fatty acid (Iso-C17:0) ⇌ AMP + fa11coa, Iso-C17:0 CoA Isoheptadecanoyl-CoA + Diphosphate  (cytosol)
   Genes: U31_RS04525 or U31_RS16555 or U31_RS16285
   MetaNetX MNXR27606

85. 3-hydroxyacyl-CoA dehydrogenase (acetoacetyl-CoA) (HACD1), EC 1.1.1.35
   Acetoacetyl-CoA + H+ + NADH ⇌ (S)-3-hydroxybutanoyl-CoA(4-) + NAD+  (cytosol)
   Genes: (U31_RS16545 or U31_RS13650) and U31_RS16545
   MetaNetX MNXR2899

86. 3-hydroxyacyl-CoA dehydrogenase (3-oxohexanoyl-CoA) (HACD2), EC 1.1.1.35
   3-Oxohexanoyl-CoA + H+ + NADH ⇌ (S)-3-Hydroxyhexanoyl-CoA + NAD+  (cytosol)
   Genes: (U31_RS16545 or U31_RS13650) and U31_RS16545
   MetaNetX MNXR2901

87. 3-hydroxyacyl-CoA dehydrogenase (3-oxooctanoyl-CoA) (HACD3), EC 1.1.1.35
   3-Oxooctanoyl-CoA + H+ + NADH ⇌ (S)-3-Hydroxyoctanoyl-CoA + NAD+  (cytosol)
   Genes: (U31_RS13650 or U31_RS16545) and U31_RS16545
   MetaNetX MNXR2902

88. 3-hydroxyacyl-CoA dehydrogenase (3-oxodecanoyl-CoA) (HACD4), EC 1.1.1.35
   3-Oxodecanoyl-CoA + H+ + NADH ⇌ (S)-3-Hydroxydecanoyl-CoA + NAD+  (cytosol)
   Genes: U31_RS16545 and (U31_RS16545 or U31_RS13650)
   MetaNetX MNXR2903

89. 3-hydroxyacyl-CoA dehydrogenase (3-oxododecanoyl-CoA) (HACD5), EC 1.1.1.35
   3-Oxododecanoyl-CoA + H+ + NADH ⇌ (S)-3-Hydroxydodecanoyl-CoA + NAD+  (cytosol)
   Genes: U31_RS16545 and (U31_RS13650 or U31_RS16545)
   MetaNetX MNXR2904

90. 3-hydroxyacyl-CoA dehydrogenase (3-oxotetradecanoyl-CoA) (HACD6), EC 1.1.1.35
   3-Oxotetradecanoyl-CoA + H+ + NADH ⇌ (S)-3-Hydroxytetradecanoyl-CoA + NAD+  (cytosol)
   Genes: (U31_RS13650 or U31_RS16545) and U31_RS16545
   MetaNetX MNXR2905

91. 3-hydroxyacyl-CoA dehydrogenase (3-oxohexadecanoyl-CoA) (HACD7), EC 1.1.1.35
   3-oxopalmitoyl-CoA(4-) + H+ + NADH ⇌ (S)-3-Hydroxyhexadecanoyl-CoA + NAD+  (cytosol)
   Genes: (U31_RS13650 or U31_RS16545) and U31_RS16545
   MetaNetX MNXR2906

92. 3-hydroxyadipyl-CoA dehydrogenase (NADH) (HADPCOADH3), EC 1.1.1.35
   (3S)-3-Hydroxyadipyl-CoA + NAD+ → H+ + NADH + 3-Oxoadipyl-CoA  (cytosol)
   Genes: (U31_RS16545 or U31_RS13650) and U31_RS16545
   MetaNetX MNXR60328

93. beta-ketoacyl-ACP synthase (KAS14), EC 2.3.1.41
   Acetyl-ACP + H+ + Malonyl-[acyl-carrier protein] → acyl carrier protein + Acetoacetyl-ACP + CO2  (cytosol)
   Genes: U31_RS06065 and U31_RS06070
   MetaNetX MNXR83172

94. 3-oxoacyl-[acyl-carrier-protein] reductase (n-C4:0) (3OAR40), EC 1.1.1.100
   Acetoacetyl-ACP + H+ + NADPH ⇌ (3R)-3-Hydroxyacyl-[acyl-carrier protein] + NADP+  (cytosol)
   Genes: U31_RS07525
   MetaNetX MNXR74285

95. 3-hydroxyacyl-[acyl-carrier-protein] dehydratase (n-C4:0) (3HAD40), EC 4.2.1.59
   (3R)-3-Hydroxyacyl-[acyl-carrier protein] → But-2-enoyl-[acyl-carrier protein] + H2O  (cytosol)
   MetaNetX MNXR71008

96. enoyl-[acyl-carrier-protein] reductase (NADH) (n-C4:0) (EAR40x), EC 1.3.1.9
   But-2-enoyl-[acyl-carrier protein] + H+ + NADH → Butyryl-ACP (n-C4:0ACP) + NAD+  (cytosol)
   Genes: U31_RS06200

97. 3-oxoacyl-[acyl-carrier-protein] synthase (n-C6:0) (3OAS60), EC 2.3.1.41
   Butyryl-ACP (n-C4:0ACP) + H+ + Malonyl-[acyl-carrier protein] → 3-Oxohexanoyl-[acyl-carrier protein] + acyl carrier protein + CO2  (cytosol)
   Genes: U31_RS06065 and U31_RS06070
   MetaNetX MNXR81385

98. 3-oxoacyl-[acyl-carrier-protein] reductase (n-C6:0) (3OAR60), EC 1.1.1.100
   3-Oxohexanoyl-[acyl-carrier protein] + H+ + NADPH ⇌ (R)-3-Hydroxyhexanoyl-[acyl-carrier protein] + NADP+  (cytosol)
   Genes: U31_RS07525
   MetaNetX MNXR68190

99. 3-hydroxyacyl-[acyl-carrier-protein] dehydratase (n-C6:0) (3HAD60), EC 4.2.1.59
   (R)-3-Hydroxyhexanoyl-[acyl-carrier protein] → H2O + trans-Hex-2-enoyl-[acyl-carrier protein]  (cytosol)
   MetaNetX MNXR68177

100. enoyl-[acyl-carrier-protein] reductase (NADH) (n-C6:0) (EAR60x), EC 1.3.1.9
   H+ + NADH + trans-Hex-2-enoyl-[acyl-carrier protein] → Hexanoyl-ACP (n-C6:0ACP) + NAD+  (cytosol)
   Genes: U31_RS06200
   MetaNetX MNXR68780

101. 3-oxoacyl-[acyl-carrier-protein] synthase (n-C8:0) (3OAS80), EC 2.3.1.41
   H+ + Hexanoyl-ACP (n-C6:0ACP) + Malonyl-[acyl-carrier protein] → 3-Oxooctanoyl-[acyl-carrier protein] + acyl carrier protein + CO2  (cytosol)
   Genes: U31_RS06065 and U31_RS06070
   MetaNetX MNXR81386

102. 3-oxoacyl-[acyl-carrier-protein] reductase (n-C8:0) (3OAR80), EC 1.1.1.100
   3-Oxooctanoyl-[acyl-carrier protein] + H+ + NADPH ⇌ (R)-3-Hydroxyoctanoyl-[acyl-carrier protein] + NADP+  (cytosol)
   Genes: U31_RS07525
   MetaNetX MNXR68191

103. 3-hydroxyacyl-[acyl-carrier-protein] dehydratase (n-C8:0) (3HAD80), EC 4.2.1.59
   (R)-3-Hydroxyoctanoyl-[acyl-carrier protein] → H2O + trans-Oct-2-enoyl-[acyl-carrier protein]  (cytosol)
   MetaNetX MNXR68178

104. enoyl-[acyl-carrier-protein] reductase (NADH) (n-C8:0) (EAR80x), EC 1.3.1.9
   H+ + NADH + trans-Oct-2-enoyl-[acyl-carrier protein] → NAD+ + Octanoyl-ACP (n-C8:0ACP)  (cytosol)
   Genes: U31_RS06200
   MetaNetX MNXR68782

105. 3-oxoacyl-[acyl-carrier-protein] synthase (n-C10:0) (3OAS100), EC 2.3.1.41
   H+ + Malonyl-[acyl-carrier protein] + Octanoyl-ACP (n-C8:0ACP) → 3-Oxodecanoyl-[acyl-carrier protein] + acyl carrier protein + CO2  (cytosol)
   Genes: U31_RS06065 and U31_RS06070
   MetaNetX MNXR81380

106. 3-oxoacyl-[acyl-carrier-protein] reductase (n-C10:0) (3OAR100), EC 1.1.1.100
   3-Oxodecanoyl-[acyl-carrier protein] + H+ + NADPH ⇌ (R)-3-Hydroxydecanoyl-[acyl-carrier protein] + NADP+  (cytosol)
   Genes: U31_RS07525
   MetaNetX MNXR68183

107. 3-hydroxyacyl-[acyl-carrier-protein] dehydratase (n-C10:0) (3HAD100), EC 4.2.1.59
   (R)-3-Hydroxydecanoyl-[acyl-carrier protein] → H2O + trans-Dec-2-enoyl-[acyl-carrier protein]  (cytosol)
   MetaNetX MNXR68167

108. enoyl-[acyl-carrier-protein] reductase (NADH) (n-C10:0) (EAR100x), EC 1.3.1.9
   H+ + NADH + trans-Dec-2-enoyl-[acyl-carrier protein] → Decanoyl-ACP (n-C10:0ACP) + NAD+  (cytosol)
   Genes: U31_RS06200
   MetaNetX MNXR68768

109. 3-oxoacyl-[acyl-carrier-protein] synthase (n-C12:0) (3OAS120), EC 2.3.1.41
   Decanoyl-ACP (n-C10:0ACP) + H+ + Malonyl-[acyl-carrier protein] → 3-Oxododecanoyl-[acyl-carrier protein] + acyl carrier protein + CO2  (cytosol)
   Genes: U31_RS06065 and U31_RS06070
   MetaNetX MNXR81381

110. 3-oxoacyl-[acyl-carrier-protein] reductase (n-C12:0) (3OAR120), EC 1.1.1.100
   3-Oxododecanoyl-[acyl-carrier protein] + H+ + NADPH ⇌ (R)-3-Hydroxydodecanoyl-[acyl-carrier protein] + NADP+  (cytosol)
   Genes: U31_RS07525
   MetaNetX MNXR68184

111. 3-hydroxyacyl-[acyl-carrier-protein] dehydratase (n-C12:0) (3HAD120), EC 4.2.1.59
   (R)-3-Hydroxydodecanoyl-[acyl-carrier protein] → H2O + trans-Dodec-2-enoyl-[acyl-carrier protein]  (cytosol)
   MetaNetX MNXR68168

112. enoyl-[acyl-carrier-protein] reductase (NADH) (n-C12:0) (EAR120x), EC 1.3.1.9
   H+ + NADH + trans-Dodec-2-enoyl-[acyl-carrier protein] → Dodecanoyl-ACP (n-C12:0ACP) + NAD+  (cytosol)
   Genes: U31_RS06200
   MetaNetX MNXR68770

113. 3-oxoacyl-[acyl-carrier-protein] synthase (n-C14:0) (3OAS140), EC 2.3.1.41
   Dodecanoyl-ACP (n-C12:0ACP) + H+ + Malonyl-[acyl-carrier protein] → 3-Oxotetradecanoyl-[acyl-carrier protein] + acyl carrier protein + CO2  (cytosol)
   Genes: U31_RS06065 and U31_RS06070
   MetaNetX MNXR81382

114. 3-oxoacyl-[acyl-carrier-protein] reductase (n-C14:0) (3OAR140), EC 1.1.1.100
   3-Oxotetradecanoyl-[acyl-carrier protein] + H+ + NADPH ⇌ (R)-3-Hydroxytetradecanoyl-[acyl-carrier protein] + NADP+  (cytosol)
   Genes: U31_RS07525
   MetaNetX MNXR68185

115. 3-hydroxyacyl-[acyl-carrier-protein] dehydratase (n-C14:0) (3HAD140), EC 4.2.1.59
   (R)-3-Hydroxytetradecanoyl-[acyl-carrier protein] → H2O + trans-Tetradec-2-enoyl-[acyl-carrier protein]  (cytosol)
   MetaNetX MNXR68170

116. enoyl-[acyl-carrier-protein] reductase (NADH) (n-C14:0) (EAR140x), EC 1.3.1.9
   H+ + NADH + trans-Tetradec-2-enoyl-[acyl-carrier protein] → Myristoyl-ACP (n-C14:0ACP) + NAD+  (cytosol)
   Genes: U31_RS06200
   MetaNetX MNXR68773

117. 3-oxoacyl-[acyl-carrier-protein] synthase (n-C16:0) (3OAS160), EC 2.3.1.41
   H+ + Malonyl-[acyl-carrier protein] + Myristoyl-ACP (n-C14:0ACP) → 3-Oxohexadecanoyl-[acyl-carrier protein] + acyl carrier protein + CO2  (cytosol)
   Genes: U31_RS06065 and U31_RS06070
   MetaNetX MNXR81383

118. 3-oxoacyl-[acyl-carrier-protein] reductase (n-C16:0) (3OAR160), EC 1.1.1.100
   3-Oxohexadecanoyl-[acyl-carrier protein] + H+ + NADPH ⇌ R-3-hydroxypalmitoyl-[acyl-carrier protein] + NADP+  (cytosol)
   Genes: U31_RS07525
   MetaNetX MNXR68186

119. 3-hydroxyacyl-[acyl-carrier-protein] dehydratase (n-C16:0) (3HAD160), EC 4.2.1.59
   R-3-hydroxypalmitoyl-[acyl-carrier protein] → H2O + trans-Hexadec-2-enoyl-[acyl-carrier protein]  (cytosol)
   MetaNetX MNXR68172

120. enoyl-[acyl-carrier-protein] reductase (NADH) (n-C16:0) (EAR160x), EC 1.3.1.9
   H+ + NADH + trans-Hexadec-2-enoyl-[acyl-carrier protein] → NAD+ + Palmitoyl-ACP (n-C16:0ACP)  (cytosol)
   Genes: U31_RS06200
   MetaNetX MNXR74372

121. 3-oxoacyl-[acyl-carrier-protein] synthase (n-C18:0) (3OAS180), EC 2.3.1.41
   H+ + Malonyl-[acyl-carrier protein] + Palmitoyl-ACP (n-C16:0ACP) → 3-Oxooctadecanoyl-[acyl-carrier protein] + acyl carrier protein + CO2  (cytosol)
   Genes: U31_RS06070 and U31_RS06065
   MetaNetX MNXR79893

122. 3-oxoacyl-[acyl-carrier-protein] reductase (n-C18:0) (3OAR180), EC 1.1.1.100
   3-Oxooctadecanoyl-[acyl-carrier protein] + H+ + NADPH ⇌ (R)-3-Hydroxyoctadecanoyl-[acyl-carrier protein] + NADP+  (cytosol)
   Genes: U31_RS07525
   MetaNetX MNXR27735

123. 3-hydroxyacyl-[acyl-carrier-protein] dehydratase (n-C18:0) (3HAD180), EC 4.2.1.59
   (R)-3-Hydroxyoctadecanoyl-[acyl-carrier protein] → H2O + trans-octadec-2-enoyl-[acyl-carrier protein]  (cytosol)
   MetaNetX MNXR27736

124. enoyl-[acyl-carrier-protein] reductase (NADH) (n-C18:0) (EAR180x), EC 1.3.1.9
   H+ + NADH + trans-octadec-2-enoyl-[acyl-carrier protein] → NAD+ + Octadecanoyl-ACP (n-C18:0ACP)  (cytosol)
   Genes: U31_RS06200
   MetaNetX MNXR27738